One subsystem of 16bestgem Thalassiosira pseudonana, a genome-scale metabolic model of Thalassiosira pseudonana: 3 reactions and 11 genes.

1. RXN-12997
   (2E,11Z,14Z,17Z)-icosatetraenoyl-CoA + NADH + H+ → (11Z,14Z,17Z)-icosatrienoyl-CoA + NAD+  (cytosol)
   Genes: (THAPSDRAFT_33911) or (THAPSDRAFT_9867) or (THAPSDRAFT_263997 and THAPSDRAFT_263994)

2. RXN-13441
   malonyl-CoA + α-linolenoyl-CoA + H+ → (11Z,14Z,17Z)-3-oxoicosatrienoyl-CoA + CoA + CO2  (cytosol)
   Genes: (THAPSDRAFT_728) or (THAPSDRAFT_263707) or (THAPSDRAFT_3741) or (THAPS_23386) or (THAPSDRAFT_22362)

3. RXN-12994
   (11Z,14Z,17Z)-3-oxoicosatrienoyl-CoA + NAD(P)H + H+ → (3R,11Z,14Z,17Z)-3-hydroxyicosatrienoyl-CoA + NAD(P)+  (cytosol)
   Genes: (THAPSDRAFT_22650) or (THAPS_35459)

Genes: THAPSDRAFT_22650, THAPS_35459, THAPSDRAFT_33911, THAPSDRAFT_9867, THAPSDRAFT_263997, THAPSDRAFT_263994, THAPSDRAFT_728, THAPSDRAFT_263707, THAPSDRAFT_3741, THAPS_23386, THAPSDRAFT_22362

Subsystem: juniperonate biosynthesis